Propanoate metabolism in Ignavibacterium album JCM 16511
Subsystem of KBase model GCF_000258405.1, a genome-scale metabolic model of Ignavibacterium album JCM 16511. It holds 6 reactions and 5 genes.
The model file names no subsystems; reactions are grouped by the subsystem or pathway that their identifiers have in BiGG, VMH, KEGG or MetaCyc, so a group may be only a fragment of its pathway.

- H+ + D-methylmalonyl-CoA → CO2 + Propionyl-CoA in the cytosol. (S)-methylmalonyl-CoA carboxy-lyase (propanoyl-CoA-forming) (EC 4.1.1.41, 4.1.1.94, 7.2.4.3), encoded by IALB_RS07060 or IALB_RS07075. KEGG R00923.
- Phosphate + Propionyl-CoA ⇌ CoA + Propionyl phosphate in the cytosol. propanoyl-CoA:phosphate propanoyltransferase (EC 2.3.1.-, 2.3.1.222, 2.3.1.8), encoded by IALB_RS02275. KEGG R00921.
- ATP + Propionate ⇌ ADP + Propionyl phosphate in the cytosol. ATP:propanoate phosphotransferase (EC 2.7.2.1, 2.7.2.15), encoded by IALB_RS06280. KEGG R01353.
- ATP + CoA + Propionate ⇌ ADP + Phosphate + Propionyl-CoA in the cytosol. Propanoate:CoA ligase (ADP-forming) (EC 6.2.1.13), encoded by IALB_RS05685. KEGG R00920.
- PPi + Propionyladenylate → ATP + Propionate in the cytosol. ATP:propanoate adenylyltransferase (EC 6.2.1.1, 6.2.1.17), encoded by IALB_RS05685. KEGG R01354.
- CoA + Propionyladenylate → AMP + H+ + Propionyl-CoA in the cytosol. Propionyladenylate:CoA propionyltransferase (EC 6.2.1.1, 6.2.1.17), encoded by IALB_RS05685. KEGG R00926.

Genes: IALB_RS07060, IALB_RS07075, IALB_RS02275, IALB_RS05685, IALB_RS06280